One subsystem of 1196160.3 (emmamglass/PATHGENN), a genome-scale metabolic model of Listeria monocytogenes serotype 4b str. 81-0592: 8 reactions and 10 genes.
The model file names no subsystems; reactions are grouped by the subsystem or pathway that their identifiers have in BiGG, VMH, KEGG or MetaCyc, so a group may be only a fragment of its pathway.
Identifiers like lmf:LMOf2365_1645 are KEGG genes, often of other species, which seem to stand in for this genome's matching genes.

1. Undecaprenyl-diphosphate phosphohydrolase, EC 3.6.1.27
   Bactoprenyl diphosphate + H2O => Undecaprenylphosphate + Phosphate + 2 H+  (cytosol)
   Genes: lmf:LMOf2365_1645 or lmf:LMOf2365_2042

2. Udpmurac(Oyl-L-Ala-D-Gamma-Glu-L-Lys-D-Ala-D-Ala):Undecaprenyl-Phosphate Phospho-N-Acetylmuramoyl-Pentapeptide-Transferase, EC 2.7.8.13
   UDPMurAc(oyl-L-Ala-D-gamma-Glu-L-Lys-D-Ala-D-Ala) + Undecaprenylphosphate <=> MurAc(oyl-L-Ala-D-gamma-Glu-L-Lys-D-Ala-D-Ala)-diphospho- undecaprenol + UMP  (cytosol)
   Genes: lmc:Lm4b_02058

3. Udp-N-Acetylmuramoyl-L-Alanyl-Gamma-D-Glutamyl-Meso-2,6-Diaminopimeloyl-D-Alanyl-D-Alanine:Undecaprenyl-Phosphate Phospho-N-Acetylmuramoyl-Pentapeptide-Transferase, EC 2.7.8.13
   UDP-N-acetylmuramoyl-L-alanyl-D-glutamyl-6-carboxy-L-lysyl-D-alanyl- D-alanine + Undecaprenylphosphate <=> UMP + Undecaprenyl-diphospho-N-acetylmuramoyl-L-alanyl-D-glutamyl-meso-2-6-diaminopimeloyl-D-alanyl-D-alanine  (cytosol)
   Genes: lmc:Lm4b_02058

4. Udp-N-Acetyl-D-Glucosamine:Undecaprenyl-Diphospho-N-Acetylmuramoyl-L-Alanyl-Gamma-D-Glutamyl-Meso-2,6-Diaminopimeloyl-D-Alanyl-D-Alanine 4-Beta-N-Acetylglucosaminlytransferase, EC 2.4.1.227
   Undecaprenyl-diphospho-N-acetylmuramoyl-L-alanyl-D-glutamyl-meso-2-6-diaminopimeloyl-D-alanyl-D-alanine + UDP-N-acetylglucosamine <=> Undecaprenyl-diphospho-N-acetylmuramoyl--N-acetylglucosamine-L-ala-D-glu-meso-2-6-diaminopimeloyl-D-ala-D-ala + UDP  (cytosol)
   Genes: lmf:LMOf2365_2067 or lxy:O159_16300

5. Udp-N-Acetyl-D-Glucosamine:N-Acetyl-Alpha-D-Muramyl(Oyl-L-Ala-Gamma-D-Glu-L-Lys-D-Ala-D-Ala)-Diphosphoundecaprenol 4-Beta-N-Acetylglucosaminlytransferase, EC 2.4.1.227
   MurAc(oyl-L-Ala-D-gamma-Glu-L-Lys-D-Ala-D-Ala)-diphospho- undecaprenol + UDP-N-acetylglucosamine <=> Undecaprenyl-diphospho-N-acetylmuramoyl-(N-acetylglucosamine)-L-alanyl-gamma-D-glutamyl-L-lysyl-D-alanyl-D-alanine + UDP  (cytosol)
   Genes: lmf:LMOf2365_2067 or lxy:O159_16300

6. Udp-N-Acetylmuramoyl-L-Alanyl-D-Glutamyl-L-Lysine:Alanyl-D-Alanine Ligase (Adp-Forming), EC 6.3.2.10
   UDP-N-acetylmuramoyl-L-alanyl-D-glutamyl-L-lysine + ATP + Ala-Ala <=> UDP-N-acetylmuramoyl-L-alanyl-D-glutamyl-L-lysyl-D-alanyl-D-alanine + ADP + Phosphate + H+  (cytosol)
   Genes: lmog:BN389_08840 or hmo:HM1_1592 or halk:CUU95_12670 or kim:G3T16_04170 or dsf:UWK_01734

7. UDP-N-acetylmuramoyl-L-alanyl-D-glutamate:L-lysine ligase, EC 6.3.2.7
   ATP + L-Lysine + UDP-N-acetylmuramoyl-L-alanyl-D-glutamate => UDP-N-acetylmuramoyl-L-alanyl-gamma-D-glutamyl-L-lysine + ADP + Phosphate + H+  (cytosol)

8. UDP-N-acetylmuramoyl-L-alanyl-D-glutamyl-L-lysine:alanyl-D-alanine, EC 6.3.2.10
   ATP + Ala-Ala + UDP-N-acetylmuramoyl-L-alanyl-gamma-D-glutamyl-L-lysine => UDPMurAc(oyl-L-Ala-D-gamma-Glu-L-Lys-D-Ala-D-Ala) + ADP + Phosphate + H+  (cytosol)

Subsystem: Peptidoglycan biosynthesis